One subsystem of bin27.mdl (vicru93/Community-scale-metabolic-modelling-in-AD), a genome-scale metabolic model of an organism or community that the file does not name: 11 reactions and 6 genes.
The model file names no subsystems; reactions are grouped by the subsystem or pathway that their identifiers have in BiGG, VMH, KEGG or MetaCyc, so a group may be only a fragment of its pathway.

1. Octanoyl-CoA:oxygen 2-oxidoreductase, EC 1.3.99.-, 1.3.99.13, 1.3.99.3, 1.3.3.6
   FAD + H+ + Octanoyl-CoA ⇌ FADH2 + (2E)-Octenoyl-CoA  (cytosol)
   Genes: bin27.fa_assembly.RAST.CDS.707 and bin27.fa_assembly.RAST.CDS.707_mRNA

2. (S)-3-Hydroxybutanoyl-CoA:NAD+ oxidoreductase, EC 1.1.1.211, 1.1.1.35
   NAD + (S)-3-Hydroxybutyryl-CoA ⇌ NADH + H+ + Acetoacetyl-CoA  (cytosol)
   Genes: (bin27.fa_assembly.RAST.CDS.604_mRNA and bin27.fa_assembly.RAST.CDS.604) or bin27.fa_assembly.RAST.CDS.845

3. Acetyl-CoA:acetyl-CoA C-acetyltransferase, EC 2.3.1.9
   2 Acetyl-CoA ⇌ CoA + Acetoacetyl-CoA  (cytosol)
   Genes: bin27.fa_assembly.RAST.CDS.844 or bin27.fa_assembly.RAST.CDS.844

4. Lauroyl-CoA:(acceptor) 2,3-oxidoreductase, EC 1.3.99.-, 1.3.99.13, 1.3.99.3, 1.3.3.6
   FAD + H+ + Lauroyl-CoA ⇌ FADH2 + (2E)-Dodecenoyl-CoA  (cytosol)
   Genes: bin27.fa_assembly.RAST.CDS.707 and bin27.fa_assembly.RAST.CDS.707_mRNA

5. Decanoyl-CoA:(acceptor) 2,3-oxidoreductase, EC 1.3.99.-, 1.3.99.13, 1.3.99.3, 1.3.3.6
   FAD + H+ + Decanoyl-CoA ⇌ FADH2 + (2E)-Decenoyl-CoA  (cytosol)
   Genes: bin27.fa_assembly.RAST.CDS.707 and bin27.fa_assembly.RAST.CDS.707_mRNA

6. Glutaryl-CoA:(acceptor) 2,3-oxidoreductase (decarboxylating), EC 1.3.99.7
   FAD + H+ + Glutaryl-CoA → CO2 + Crotonyl-CoA + FADH2  (cytosol)
   Genes: bin27.fa_assembly.RAST.CDS.707 and bin27.fa_assembly.RAST.CDS.707_mRNA

7. Butanoyl-CoA:oxygen 2-oxidoreductase, EC 1.3.99.-, 1.3.8.1, 1.3.99.3, 1.3.99.2, 1.3.3.6
   Crotonyl-CoA + FADH2 → FAD + H+ + Butyryl-CoA  (cytosol)
   Genes: bin27.fa_assembly.RAST.CDS.707 and bin27.fa_assembly.RAST.CDS.707_mRNA

8. Tetradecanoyl-CoA:(acceptor) 2,3-oxidoreductase, EC 1.3.99.-, 1.3.99.13, 1.3.99.3, 1.3.3.6
   FAD + H+ + Myristoyl-CoA ⇌ FADH2 + (2E)-Tetradecenoyl-CoA  (cytosol)
   Genes: bin27.fa_assembly.RAST.CDS.707 and bin27.fa_assembly.RAST.CDS.707_mRNA

9. Palmitoyl-CoA:oxygen 2-oxidoreductase, EC 1.3.99.-, 1.3.8.9, 1.3.99.13, 1.3.99.3, 1.3.3.6
   FAD + H+ + Palmitoyl-CoA ⇌ FADH2 + (2E)-Hexadecenoyl-CoA  (cytosol)
   Genes: bin27.fa_assembly.RAST.CDS.707 and bin27.fa_assembly.RAST.CDS.707_mRNA

10. Hexanoyl-CoA:(acceptor) 2,3-oxidoreductase, EC 1.3.99.-, 1.3.99.13, 1.3.99.3, 1.3.8.1, 1.3.3.6
   FAD + H+ + Hexanoyl-CoA ⇌ FADH2 + (2E)-Hexenoyl-CoA  (cytosol)
   Genes: bin27.fa_assembly.RAST.CDS.707 and bin27.fa_assembly.RAST.CDS.707_mRNA

11. (S)-3-Hydroxybutanoyl-CoA hydro-lyase, EC 4.2.1.-, 4.2.1.17, 4.2.1.55
   (S)-3-Hydroxybutyryl-CoA → H2O + Crotonyl-CoA  (cytosol)
   Genes: bin27.fa_assembly.RAST.CDS.604_mRNA and bin27.fa_assembly.RAST.CDS.604

Genes: bin27.fa_assembly.RAST.CDS.707, bin27.fa_assembly.RAST.CDS.707_mRNA, bin27.fa_assembly.RAST.CDS.604_mRNA, bin27.fa_assembly.RAST.CDS.604, bin27.fa_assembly.RAST.CDS.845, bin27.fa_assembly.RAST.CDS.844

Subsystem: Fatty Acid Degradation